iCN718 strain model 400667.7: Methionine metabolism
Organism: Acinetobacter baumannii strain 400667.7
11 reactions and 11 genes.

1. Cystathionine b-lyase, EC 4.4.1.8
   L-Cystathionine + H2O => L-Homocysteine + Ammonium + Pyruvate  (cytosol)
   Genes: ABAYE0405

2. Methionine synthase, EC 2.1.1.13
   5-Methyltetrahydrofolate + L-Homocysteine <=> H+ + L-Methionine + 5,6,7,8-Tetrahydrofolate  (cytosol)
   Genes: ABAYE2822

3. Methionyl-tRNA synthetase, EC 6.1.1.10
   ATP C10H12N5O13P3 + L-Methionine + TRNA(Met) => AMP C10H12N5O7P + L-Methionyl-tRNA (Met) + Diphosphate  (cytosol)
   Genes: metG [ABAYE3031]

4. Methionyl-tRNA formyltransferase, EC 2.1.2.9
   10-Formyltetrahydrofolate + L-Methionyl-tRNA (Met) => N-Formylmethionyl-tRNA + H+ + 5,6,7,8-Tetrahydrofolate  (cytosol)
   Genes: ABAYE0022

5. Methionine adenosyltransferase, EC 2.5.1.6
   ATP C10H12N5O13P3 + H2O + L-Methionine => S-Adenosyl-L-methionine + Phosphate + Diphosphate  (cytosol)
   Genes: ABAYE2118

6. MS_1
   H+ + L-Homocysteine + 5 Methyltetrahydropteroyltri L glutamate C25H36N8O12 <=> Tetrahydropteroyltri L glutamate C24H34N8O12 + L-Methionine  (cytosol)
   Genes: glyA [ABAYE1171]

7. O succinylhomoserine lyase  H2S, EC 2.5.1.-, 2.5.1.48
   Hydrogen sulfide + O-Succinyl-L-homoserine <=> L-Homocysteine + Succinate  (cytosol)
   Genes: ABAYE1970

8. O-aceytlhomoserine thiol lyase
   O Acetyl L homoserine C6H11NO4 + Hydrogen sulfide <=> Acetate + L-Homocysteine  (cytosol)
   Genes: ABAYE0264

9. HCYSS2
   O Acetyl L homoserine C6H11NO4 + Reduced thioredoxin + Thiosulfate <=> Acetate + H+ + L-Homocysteine + Sulfite + Oxidized thioredoxin  (cytosol)
   Genes: ABAYE0264

10. S-adenosylhomocysteine nucleosidase, EC 3.2.2.9
   S-Adenosyl-L-homocysteine + H2O <=> Adenine + S-Ribosyl-L-homocysteine  (cytosol)
   Genes: ABAYE3028 or ABAYE3846

11. Homoserine O trans acetylase, EC 2.3.1.31
   Acetyl-CoA + L-Homoserine <=> O Acetyl L homoserine C6H11NO4 + Coenzyme A  (cytosol)
   Genes: ABAYE3293

Genes: ABAYE0405, ABAYE2822, metG, ABAYE0022, ABAYE2118, ABAYE3028, ABAYE3846, ABAYE3293, ABAYE1970, ABAYE0264, glyA